One subsystem of AGORA2 Clostridium sp BNL1100, a genome-scale metabolic model of Clostridium sp BNL1100, version 2.01: 10 reactions and 12 genes.

1. aspartate kinase, irreversible
   L-aspartate + ATP → 4-Phospho-L-aspartate + ADP  (cytosol)
   Genes: CLO1100_RS07495 or CLO1100_RS07515

2. aspartate-semialdehyde dehydrogenase, EC 1.2.1.11
   L-Aspartate 4-semialdehyde + NADP+ + phosphate ⇌ 4-Phospho-L-aspartate + H+ + NADPH  (cytosol)
   Genes: CLO1100_RS02985

3. Glycine Hydroxymethyltransferase, Reversible, EC 2.1.2.1
   L-serine + 5,6,7,8-Tetrahydrofolate ⇌ Glycine + H2O + 5,10-Methylenetetrahydrofolate  (cytosol)
   Genes: CLO1100_RS09595

4. Threonine Aldolase, EC 4.1.2.5
   L-threonine ⇌ Acetaldehyde + Glycine  (cytosol)
   Genes: CLO1100_RS08205

5. homoserine dehydrogenase (NADH), EC 1.1.1.3
   L-homoserine + NAD+ ⇌ L-Aspartate 4-semialdehyde + H+ + NADH  (cytosol)
   Genes: CLO1100_RS05975

6. homoserine dehydrogenase (NADPH), EC 1.1.1.3
   L-homoserine + NADP+ ⇌ L-Aspartate 4-semialdehyde + H+ + NADPH  (cytosol)
   Genes: CLO1100_RS05975

7. 3-Phospho-D-glycerateNAD+ 2-oxidoreductase, EC 1.1.1.95
   3-Phospho-D-glycerate + NAD+ ⇌ 3-phosphonatooxypyruvate(3-) + H+ + NADH  (cytosol)
   Genes: CLO1100_RS15315 or CLO1100_RS19480 or CLO1100_RS13830

8. Phosphoserine Transaminase, EC 2.6.1.52
   3-phosphonatooxypyruvate(3-) + L-glutamate → 2-Oxoglutarate + O-Phospho-L-serine  (cytosol)
   Genes: CLO1100_RS15320

9. sarcosine oxidase, EC 1.5.3.1
   H2O + O2 + Sarcosine → formaldehyde + Glycine + Hydrogen peroxide  (cytosol)
   Genes: CLO1100_RS11370 and unknown gene

10. Threonine Synthase, EC 4.2.3.1
   H2O + O-phosphonato-L-homoserine(2-) → phosphate + L-threonine  (cytosol)
   Genes: CLO1100_RS05965

Subsystem: Glycine, serine, alanine, and threonine metabolism